A KEGG organism pathway
Organism: Campylobacter coli FB1 (Prokaryotes > Bacteria > Campylobacterota > Campylobacter) (part 5 of 5)
Genes are placed on KEGG's reference pathway by orthology. The organism may not use every step.

## Further reactions
1-(5'-Phosphoribosyl)-5-amino-4-imidazolecarboxamide <=> 5-Amino-4-imidazolecarboxyamide. 1-(5'-Phosphoribosyl)-5-amino-4-imidazolecarboxamide + Diphosphate <=> 5-Amino-4-imidazolecarboxyamide + 5-Phospho-alpha-D-ribose 1-diphosphate (R04378, EC 2.4.2.7). Catalysed by adenine phosphoribosyltransferase: apt.
Dimethylallyl diphosphate <=> tRNA containing 6-isopentenyladenosine. Dimethylallyl diphosphate + tRNA adenine <=> Diphosphate + tRNA containing 6-isopentenyladenosine (R01122, EC 2.5.1.75). Catalysed by tRNA dimethylallyltransferase: miaA (VC76_07905).
D-Fructose 1-phosphate <=> Glycerone phosphate. D-Fructose 1-phosphate <=> Glycerone phosphate + D-Glyceraldehyde (R02568, EC 4.1.2.13). Catalysed by fructose-bisphosphate aldolase, class II: fba.
CTP <=> CMP. CTP + H2O <=> CMP + Diphosphate (R00515, EC 3.6.1.-). Catalysed by nucleoside triphosphate pyrophosphatase: maf (VC76_02665).
CMP <=> Cytidine. CMP + H2O <=> Cytidine + Orthophosphate (R00511, EC 3.1.3.5). Catalysed by 5'/3'-nucleotidase: surE.
dCTP <=> dUTP. dCTP + H2O <=> dUTP + Ammonia (R02325, EC 3.5.4.13). Catalysed by dCTP deaminase: dcd (VC76_06485).
dUDP <=> dUMP. ATP + dUMP <=> ADP + dUDP (R02098, EC 2.7.4.9). Catalysed by dTMP kinase: tmk_2.
L-Serine <=> D-Serine (R00589, EC 5.1.1.10). Catalysed by amino-acid racemase: VC76_00410.
L-Serine <=> Dehydroalanine. L-Serine <=> Dehydroalanine + H2O (R00590, EC 4.3.1.17). Catalysed by L-serine dehydratase: tdcG.
L-Serine <=> 5,10-Methylenetetrahydromethanopterin. L-Serine + 5,6,7,8-Tetrahydromethanopterin <=> 5,10-Methylenetetrahydromethanopterin + Glycine + H2O (R09099, EC 2.1.2.1). Catalysed by glycine hydroxymethyltransferase: glyA.
Uroporphyrinogen I <=> Coproporphyrinogen I. Uroporphyrinogen I <=> Coproporphyrinogen I + 4 CO2 (R04972, EC 4.1.1.37). Catalysed by uroporphyrinogen decarboxylase: hemE.
Hydroxyproline <=> L-1-Pyrroline-3-hydroxy-5-carboxylate. Hydroxyproline + NAD+ <=> L-1-Pyrroline-3-hydroxy-5-carboxylate + NADH + H+ (R03291, EC 1.5.1.2). Catalysed by pyrroline-5-carboxylate reductase: proC.
Hydroxyproline <=> L-1-Pyrroline-3-hydroxy-5-carboxylate. Hydroxyproline + NADP+ <=> L-1-Pyrroline-3-hydroxy-5-carboxylate + NADPH + H+ (R03293, EC 1.5.1.2). Catalysed by pyrroline-5-carboxylate reductase: proC.
alpha-D-Ribose 1-phosphate <=> D-Ribose 5-phosphate (R01057, EC 5.4.2.2). Catalysed by phosphomannomutase / phosphoglucomutase: algC.
UMP <=> UTP. UTP + H2O <=> UMP + Diphosphate (R00662, EC 3.6.1.-). Catalysed by nucleoside triphosphate pyrophosphatase: maf.
UMP <=> Uridine. UMP + H2O <=> Uridine + Orthophosphate (R00963, EC 3.1.3.5). Catalysed by 5'/3'-nucleotidase: surE.
UMP <=> Uracil. UMP + Diphosphate <=> Uracil + 5-Phospho-alpha-D-ribose 1-diphosphate (R00966, EC 2.4.2.9). Catalysed by uracil phosphoribosyltransferase: upp (VC76_06455).
Thiamin diphosphate <=> Thiamin triphosphate. Thiamin diphosphate + ADP <=> Thiamin triphosphate + AMP (R11319, EC 2.7.4.3). Catalysed by adenylate kinase: adk.
Inositol 1-phosphate <=> myo-Inositol. Inositol 1-phosphate + H2O <=> myo-Inositol + Orthophosphate (R01185, EC 3.1.3.25). Catalysed by myo-inositol-1(or 4)-monophosphatase: VC76_08095.
2-Polyprenyl-6-methoxy-1,4-benzoquinone <=> 2-Polyprenyl-3-methyl-6-methoxy-1,4-benzoquinone. 2-Polyprenyl-6-methoxy-1,4-benzoquinone + S-Adenosyl-L-methionine <=> 2-Polyprenyl-3-methyl-6-methoxy-1,4-benzoquinone + S-Adenosyl-L-homocysteine (R08774). Catalysed by demethylmenaquinone methyltransferase / 2-methoxy-6-polyprenyl-1,4-benzoquinol methylase: ubiE.
Links Ubiquinol and Ubiquinone. 2 Ubiquinol + Oxygen + 4 H+ <=> 2 Ubiquinone + 2 H2O + 4 H+ (R11325, EC 7.1.1.7). Catalysed by cytochrome bd ubiquinol oxidase subunit I: cydA (VC76_00385); cytochrome bd ubiquinol oxidase subunit II: cydB (VC76_00390).
meso-2,6-Diaminoheptanedioate <=> UDP-N-acetylmuramoyl-L-alanyl-gamma-D-glutamyl-meso-2,6-diaminopimelate. ATP + UDP-N-acetylmuramoyl-L-alanyl-D-glutamate + meso-2,6-Diaminoheptanedioate <=> ADP + Orthophosphate + UDP-N-acetylmuramoyl-L-alanyl-gamma-D-glutamyl-meso-2,6-diaminopimelate (R02788, EC 6.3.2.13). Catalysed by UDP-N-acetylmuramoyl-L-alanyl-D-glutamate--2,6-diaminopimelate ligase: murE (VC76_00575).
UDP-N-acetylmuramoyl-L-alanyl-gamma-D-glutamyl-meso-2,6-diaminopimelate <=> UDP-N-acetylmuramoyl-L-alanyl-D-glutamyl-6-carboxy-L-lysyl-D-alanyl-D-alanine. ATP + UDP-N-acetylmuramoyl-L-alanyl-gamma-D-glutamyl-meso-2,6-diaminopimelate + D-Alanyl-D-alanine <=> ADP + Orthophosphate + UDP-N-acetylmuramoyl-L-alanyl-D-glutamyl-6-carboxy-L-lysyl-D-alanyl-D-alanine (R04617, EC 6.3.2.10). Catalysed by UDP-N-acetylmuramoyl-tripeptide--D-alanyl-D-alanine ligase: VC76_03860.
UDP-N-acetylmuramoyl-L-alanyl-D-glutamyl-6-carboxy-L-lysyl-D-alanyl-D-alanine <=> Undecaprenyl-diphospho-N-acetylmuramoyl-L-alanyl-D-glutamyl-meso-2,6-diaminopimeloyl-D-alanyl-D-alanine. UDP-N-acetylmuramoyl-L-alanyl-D-glutamyl-6-carboxy-L-lysyl-D-alanyl-D-alanine + di-trans,poly-cis-Undecaprenyl phosphate <=> UMP + Undecaprenyl-diphospho-N-acetylmuramoyl-L-alanyl-D-glutamyl-meso-2,6-diaminopimeloyl-D-alanyl-D-alanine (R05630, EC 2.7.8.13). Catalysed by phospho-N-acetylmuramoyl-pentapeptide-transferase: mraY (VC76_02275).
Undecaprenyl-diphospho-N-acetylmuramoyl-L-alanyl-D-glutamyl-meso-2,6-diaminopimeloyl-D-alanyl-D-alanine <=> Undecaprenyl-diphospho-N-acetylmuramoyl-(N-acetylglucosamine)-L-alanyl-D-glutamyl-meso-2,6-diaminopimeloyl-D-alanyl-D-alanine. Undecaprenyl-diphospho-N-acetylmuramoyl-L-alanyl-D-glutamyl-meso-2,6-diaminopimeloyl-D-alanyl-D-alanine + UDP-N-acetyl-alpha-D-glucosamine <=> Undecaprenyl-diphospho-N-acetylmuramoyl-(N-acetylglucosamine)-L-alanyl-D-glutamyl-meso-2,6-diaminopimeloyl-D-alanyl-D-alanine + UDP (R05032, EC 2.4.1.227). Catalysed by UDP-N-acetylglucosamine--N-acetylmuramyl-(pentapeptide) pyrophosphoryl-undecaprenol N-acetylglucosamine transferase: murG (VC76_05055).
3-Indoleacetonitrile <=> Indole-3-acetate. 3-Indoleacetonitrile + 2 H2O <=> Indole-3-acetate + Ammonia (R03093, EC 3.5.5.1). Catalysed by nitrilase: VC76_05160.
3-Hydroxyanthranilate <=> Cinnavalininate. 2 3-Hydroxyanthranilate + 4 Oxygen <=> Cinnavalininate + 2 Superoxide + 2 Hydrogen peroxide + 2 H+ (R02670, EC 1.11.1.6). Catalysed by catalase: katA (VC76_06950), srpA (VC76_07700).
Nicotinate D-ribonucleotide <=> Nicotinate. Nicotinate D-ribonucleotide + Diphosphate + ADP + Orthophosphate <=> Nicotinate + 5-Phospho-alpha-D-ribose 1-diphosphate + ATP + H2O + H+ (R01724, EC 6.3.4.21). Catalysed by nicotinate phosphoribosyltransferase: pncB2 (VC76_01205).
Nicotinate D-ribonucleotide <=> Nicotinate D-ribonucleoside. Nicotinate D-ribonucleotide + H2O <=> Nicotinate D-ribonucleoside + Orthophosphate (R03346, EC 3.1.3.5). Catalysed by 5'/3'-nucleotidase: surE.
NAD+ <=> NADP+. ATP + NAD+ <=> ADP + NADP+ (R00104, EC 2.7.1.23). Catalysed by NAD+ kinase: ppnK (VC76_03220).
NAD+ <=> Nicotinamide. NAD+ + Histone N6-acetyl-L-lysine + H2O <=> Nicotinamide + Histone-L-lysine + O-Acetyl-ADP-ribose + H+ (R10633, EC 2.3.1.286). Catalysed by NAD-dependent protein deacetylase/lipoamidase: cobB (VC76_05115).
NAD+ <=> Nicotinamide. NAD+ + Protein N6-acetyl-L-lysine + H2O <=> Nicotinamide + Protein lysine + O-Acetyl-ADP-ribose + H+ (R10634, EC 2.3.1.286). Catalysed by NAD-dependent protein deacetylase/lipoamidase: cobB.
dGDP <=> dGTP. dGTP + Pyruvate <=> dGDP + Phosphoenolpyruvate (R01858, EC 2.7.1.40). Catalysed by pyruvate kinase: pyk.
dGDP <=> dGMP. ATP + dGMP <=> ADP + dGDP (R02090, EC 2.7.4.8). Catalysed by guanylate kinase: gmk.
L-Alanine <=> D-Alanine (R00401, EC 5.1.1.1). Catalysed by alanine racemase: alr (VC76_04570).
Formate <=> CO2. Formate + NAD+ <=> H+ + CO2 + NADH (R00519, EC 1.17.1.9). Catalysed by formate dehydrogenase major subunit: fdhA (VC76_07470), fdoG (VC76_07475); formate dehydrogenase iron-sulfur subunit: fdhB1 (VC76_07465); formate dehydrogenase subunit gamma: fdoI (VC76_07460).
L-Arginine <=> D-Arginine (R00567, EC 5.1.1.10). Catalysed by amino-acid racemase: VC76_00410.
Indole <=> L-Tryptophan. L-Serine + Indole <=> L-Tryptophan + H2O (R00674, EC 4.2.1.20). Catalysed by tryptophan synthase alpha chain: trpA; tryptophan synthase beta chain: trpB.
O-Phospho-L-serine <=> L-Cysteine. O-Phospho-L-serine + Hydrogen sulfide <=> L-Cysteine + Orthophosphate (R07274, EC 2.5.1.47). Catalysed by cysteine synthase: cysK.
Thiamine <=> 5-(2-Hydroxyethyl)-4-methylthiazole + 4-Amino-5-hydroxymethyl-2-methylpyrimidine. Thiamine + H2O <=> 4-Amino-5-hydroxymethyl-2-methylpyrimidine + 5-(2-Hydroxyethyl)-4-methylthiazole + H+ (R02133, EC 3.5.99.2). Catalysed by thiaminase (transcriptional activator TenA): tenA (VC76_02295).
4-Amino-5-aminomethyl-2-methylpyrimidine <=> 4-Amino-5-hydroxymethyl-2-methylpyrimidine. 4-Amino-5-aminomethyl-2-methylpyrimidine + H2O <=> 4-Amino-5-hydroxymethyl-2-methylpyrimidine + Ammonia (R09993, EC 3.5.99.2). Catalysed by thiaminase (transcriptional activator TenA): tenA.
dTTP <=> dTMP. dTTP + H2O <=> dTMP + Diphosphate (R11323, EC 3.6.1.-). Catalysed by nucleoside triphosphate pyrophosphatase: maf.
Thymidine <=> dTMP. dTMP + H2O <=> Thymidine + Orthophosphate (R01569, EC 3.1.3.5). Catalysed by 5'/3'-nucleotidase: surE.
7,8-Diaminononanoate <=> 8-Amino-7-(carboxyamino)nonanoate. 7,8-Diaminononanoate + CO2 <=> 8-Amino-7-(carboxyamino)nonanoate (R12933, EC 6.3.3.3). Catalysed by dethiobiotin synthetase: bioD.
Biotin <=> Biotinyl-5'-AMP. ATP + Biotin <=> Diphosphate + Biotinyl-5'-AMP (R01074, EC 6.3.4.15). Catalysed by BirA family transcriptional regulator, biotin operon repressor / biotin---[acetyl-CoA-carboxylase] ligase: birA (VC76_08245).
Biotinyl-5'-AMP <=> Holo-[carboxylase]. Biotinyl-5'-AMP + Apo-[carboxylase] <=> AMP + Holo-[carboxylase] (R05145, EC 6.3.4.15). Catalysed by BirA family transcriptional regulator, biotin operon repressor / biotin---[acetyl-CoA-carboxylase] ligase: birA.
HCO3- <=> CO2. HCO3- + H+ <=> CO2 + H2O (R10092, EC 4.2.1.1). Catalysed by carbonic anhydrase: cynT (VC76_01240); carbonic anhydrase: lacA (VC76_01200).
Reduced FMN <=> Prenylated FMNH2. Dimethylallyl phosphate + Reduced FMN <=> Prenylated FMNH2 + Orthophosphate (R11225, EC 2.5.1.129). Catalysed by flavin prenyltransferase: pad1.
Trimethylamine <=> Trimethylamine N-oxide. Trimethylamine + 2 Ferricytochrome c + H2O <=> Trimethylamine N-oxide + 2 Ferrocytochrome c + 2 H+ (R02560, EC 1.7.2.3). Catalysed by trimethylamine-N-oxide reductase (cytochrome c): dmsA (VC76_01090).
Molybdoenzyme molybdenum cofactor <=> Guanylyl molybdenum cofactor. Molybdoenzyme molybdenum cofactor + GTP <=> Guanylyl molybdenum cofactor + Diphosphate (R11581, EC 2.7.7.77). Catalysed by molybdenum cofactor guanylyltransferase: mobA (VC76_06765).
5-Oxoproline <=> L-Glutamate. ATP + 5-Oxoproline + 2 H2O <=> ADP + Orthophosphate + L-Glutamate (R00251, EC 3.5.2.9). Catalysed by 5-oxoprolinase (ATP-hydrolysing) subunit A: VC76_07605.
Propanoate <=> Propanoyl-CoA. ATP + Propanoate + CoA <=> AMP + Diphosphate + Propanoyl-CoA (R00925, EC 6.2.1.1, 6.2.1.17). Catalysed by acetyl-CoA synthetase: acsA_2; propionyl-CoA synthetase: acsA_1 (VC76_01415).
Propanoate <=> Propanoyl phosphate. ATP + Propanoate <=> ADP + Propanoyl phosphate (R01353, EC 2.7.2.1). Catalysed by acetate kinase: ackA.
myo-Inositol 4-phosphate <=> myo-Inositol. myo-Inositol 4-phosphate + H2O <=> myo-Inositol + Orthophosphate (R01186, EC 3.1.3.25). Catalysed by myo-inositol-1(or 4)-monophosphatase: VC76_08095.
Agmatine <=> N-Carbamoylputrescine. Agmatine + H2O <=> N-Carbamoylputrescine + Ammonia (R01416, EC 3.5.3.12). Catalysed by agmatine deiminase: aguA (VC76_04275).
N-Carbamoylputrescine <=> Putrescine. N-Carbamoylputrescine + H2O <=> Putrescine + CO2 + Ammonia (R01152, EC 3.5.1.53). Catalysed by N-carbamoylputrescine amidase: VC76_04285.
Agmatine <=> N1-[(S)-3-amino-3-carboxypropyl]agmatine. N1-[(S)-3-amino-3-carboxypropyl]agmatine + NADP+ + H2O <=> Agmatine + L-Aspartate 4-semialdehyde + NADPH + H+ (R13291, EC 1.5.1.55). Catalysed by carboxyaminopropylagmatine dehydrogenase: VC76_07875.
N1-[(S)-3-amino-3-carboxypropyl]agmatine <=> N1-(3-Aminopropyl)agmatine. N1-[(S)-3-amino-3-carboxypropyl]agmatine <=> N1-(3-Aminopropyl)agmatine + CO2 (R13284, EC 4.1.1.127). Catalysed by carboxyaminopropylagmatine decarboxylase: nspC (VC76_07490).
L-Glutamate 5-semialdehyde <=> L-Glutamate. L-Glutamate 5-semialdehyde + NAD+ + H2O <=> L-Glutamate + NADH + H+ (R00245, EC 1.2.1.88). Catalysed by RHH-type transcriptional regulator, proline utilization regulon repressor / proline dehydrogenase / delta 1-pyrroline-5-carboxylate dehydrogenase: putA.
3'-Phosphoadenylyl sulfate <=> Adenylyl sulfate. 3'-Phosphoadenylyl sulfate + H2O <=> Adenylyl sulfate + Orthophosphate (R00508, EC 3.1.3.7). Catalysed by 3'(2'), 5'-bisphosphate nucleotidase: cysQ (VC76_08345).
sn-Glycerol 3-phosphate <=> Glycerone phosphate. sn-Glycerol 3-phosphate + NAD+ <=> Glycerone phosphate + NADH + H+ (R00842, EC 1.1.1.94). Catalysed by glycerol-3-phosphate dehydrogenase (NAD(P)+): gpsA (VC76_05880).
sn-Glycerol 3-phosphate <=> Glycerone phosphate. sn-Glycerol 3-phosphate + NADP+ <=> Glycerone phosphate + NADPH + H+ (R00844, EC 1.1.1.94). Catalysed by glycerol-3-phosphate dehydrogenase (NAD(P)+): gpsA.
sn-Glycerol 3-phosphate <=> 1-Acyl-sn-glycerol 3-phosphate. Acyl phosphate + sn-Glycerol 3-phosphate <=> 1-Acyl-sn-glycerol 3-phosphate + Orthophosphate (R12241, EC 2.3.1.275). Catalysed by acyl phosphate:glycerol-3-phosphate acyltransferase: plsY (VC76_01885).
1-Organyl-2-lyso-sn-glycero-3-phosphocholine <=> 1-Radyl-2-acyl-sn-glycero-3-phosphocholine. 1-Radyl-2-acyl-sn-glycero-3-phosphocholine + H2O <=> 1-Organyl-2-lyso-sn-glycero-3-phosphocholine + Carboxylate (R07387, EC 3.1.1.4). Catalysed by phospholipase A1/A2: VC76_06770.
1,2-Diacyl-sn-glycerol <=> Phosphatidate. ATP + 1,2-Diacyl-sn-glycerol <=> ADP + Phosphatidate (R02240, EC 2.7.1.107). Catalysed by diacylglycerol kinase (ATP): dgkA (VC76_01320).
CDP-diacylglycerol <=> Phosphatidylglycerophosphate. CDP-diacylglycerol + sn-Glycerol 3-phosphate <=> CMP + Phosphatidylglycerophosphate (R01801, EC 2.7.8.5). Catalysed by CDP-diacylglycerol---glycerol-3-phosphate 3-phosphatidyltransferase: pgsA (VC76_05210).
Phosphatidylglycerophosphate <=> Phosphatidylglycerol. Phosphatidylglycerophosphate + H2O <=> Phosphatidylglycerol + Orthophosphate (R02029, EC 3.1.3.27). Catalysed by phosphatidylglycerophosphatase A: pgpA (VC76_00805).
D-Glucose 6-phosphate <=> D-Fructose 6-phosphate (R00771, EC 5.3.1.9). Catalysed by glucose-6-phosphate isomerase: pgi.
Cys-Gly <=> Glycine + L-Cysteine. Cys-Gly + H2O <=> L-Cysteine + Glycine (R00899, EC 3.4.11.1, 3.4.13.-). Catalysed by leucyl aminopeptidase: pepA (VC76_04680); dipeptidase D: pepD (VC76_04755).
R-S-Cysteinylglycine <=> S-Substituted L-cysteine. R-S-Cysteinylglycine + H2O <=> S-Substituted L-cysteine + Glycine (R04951, EC 3.4.11.1, 3.4.13.-). Catalysed by leucyl aminopeptidase: pepA; dipeptidase D: pepD.
Nitroalkane <=> Nitrite. Ethylnitronate + Oxygen + Reduced FMN <=> Acetaldehyde + Nitrite + FMN + H2O (R00025, EC 1.13.12.16). Catalysed by nitronate monooxygenase: VC76_02975.
L-Asparagine <=> L-Aspartate. L-Asparagine + H2O <=> L-Aspartate + Ammonia (R00485, EC 3.5.1.1). Catalysed by L-asparaginase: ansZ (VC76_00145).
Nitrile <=> Ammonia. Nitrile + 2 H2O <=> Carboxylate + Ammonia (R00540, EC 3.5.5.1). Catalysed by nitrilase: VC76_05160.
ITP <=> IMP. ITP + H2O <=> IMP + Diphosphate (R00720, EC 3.6.1.66). Catalysed by XTP/dITP diphosphohydrolase: VC76_06890.
ITP <=> IDP. ATP + IDP <=> ADP + ITP (R00722, EC 2.7.4.6). Catalysed by nucleoside-diphosphate kinase: ndk.
Ethanol <=> Acetaldehyde. Ethanol + NADP+ <=> Acetaldehyde + NADPH + H+ (R00746, EC 1.1.1.2). Catalysed by alcohol dehydrogenase (NADP+): adhA (VC76_07650).
O-Acetyl-L-homoserine <=> L-Homocysteine. O-Acetyl-L-homoserine + Hydrogen sulfide <=> L-Homocysteine + Acetate (R01287, EC 2.5.1.49). Catalysed by O-acetylhomoserine (thiol)-lyase: mdeA.
Acyl-[acyl-carrier protein] <=> trans-2,3-Dehydroacyl-[acyl-carrier protein]. Acyl-[acyl-carrier protein] + NADP+ <=> trans-2,3-Dehydroacyl-[acyl-carrier protein] + NADPH + H+ (R01404, EC 1.3.1.10). Catalysed by enoyl-[acyl-carrier protein] reductase I: fabI.
Deoxycytidine <=> dCMP. dCMP + H2O <=> Deoxycytidine + Orthophosphate (R01664, EC 3.1.3.5). Catalysed by 5'/3'-nucleotidase: surE.
(R)-S-Lactoylglutathione <=> (R)-Lactate. (R)-S-Lactoylglutathione + H2O <=> Glutathione + (R)-Lactate (R01736, EC 3.1.2.6). Catalysed by hydroxyacylglutathione hydrolase: VC76_03930.
O-Acetyl-L-homoserine <=> L-Homoserine. Acetyl-CoA + L-Homoserine <=> CoA + O-Acetyl-L-homoserine (R01776, EC 2.3.1.31). Catalysed by homoserine O-succinyltransferase/O-acetyltransferase: metA.
O-Acetyl-L-homoserine <=> L-Homocysteine. O-Acetyl-L-homoserine + Thiosulfate + Thioredoxin + H+ <=> L-Homocysteine + Sulfite + Thioredoxin disulfide + Acetate (R02026). Catalysed by O-acetylhomoserine (thiol)-lyase: mdeA.
(S)-Lactaldehyde <=> (S)-Lactate. (S)-Lactaldehyde + NAD+ + H2O <=> (S)-Lactate + NADH + H+ (R01446, EC 1.2.1.22). Catalysed by lactaldehyde dehydrogenase / glycolaldehyde dehydrogenase: aldA.
Arachidonate <=> Phosphatidylcholine. Phosphatidylcholine + H2O <=> 1-Acyl-sn-glycero-3-phosphocholine + Arachidonate (R01317, EC 3.1.1.4). Catalysed by phospholipase A1/A2: VC76_06770.
Nicotinamide-beta-riboside <=> Nicotinamide D-ribonucleotide. Nicotinamide D-ribonucleotide + H2O <=> Nicotinamide-beta-riboside + Orthophosphate (R02323, EC 3.1.3.5). Catalysed by 5'/3'-nucleotidase: surE.
Nicotinamide D-ribonucleotide <=> NAD+. ATP + Nicotinamide D-ribonucleotide <=> Diphosphate + NAD+ (R00137, EC 2.7.7.18). Catalysed by nicotinate-nucleotide adenylyltransferase: nadD.
Nicotinamide D-ribonucleotide <=> Nicotinate D-ribonucleotide. Nicotinamide D-ribonucleotide + H2O <=> Nicotinate D-ribonucleotide + Ammonia (R02322, EC 3.5.1.42). Catalysed by nicotinamide-nucleotide amidase: pncC (VC76_05185).
Deoxyuridine <=> dUMP. dUMP + H2O <=> Deoxyuridine + Orthophosphate (R02102, EC 3.1.3.5). Catalysed by 5'/3'-nucleotidase: surE.
beta-D-Fructose 6-phosphate <=> alpha-D-Glucose 6-phosphate. alpha-D-Glucose 6-phosphate <=> beta-D-Fructose 6-phosphate (R02740, EC 5.3.1.9). Catalysed by glucose-6-phosphate isomerase: pgi.
3-Oxoacyl-[acyl-carrier protein] <=> (3R)-3-Hydroxyacyl-[acyl-carrier protein]. (3R)-3-Hydroxyacyl-[acyl-carrier protein] + NADP+ <=> 3-Oxoacyl-[acyl-carrier protein] + NADPH + H+ (R02767, EC 1.1.1.100). Catalysed by 3-oxoacyl-[acyl-carrier protein] reductase: fabG_1, fabG_2.
(3R)-3-Hydroxyacyl-[acyl-carrier protein] <=> trans-2,3-Dehydroacyl-[acyl-carrier protein]. (3R)-3-Hydroxyacyl-[acyl-carrier protein] <=> trans-2,3-Dehydroacyl-[acyl-carrier protein] + H2O (R10208, EC 4.2.1.59). Catalysed by 3-hydroxyacyl-[acyl-carrier-protein] dehydratase: fabZ.
UDP-N-acetylmuramoyl-L-alanine <=> UDP-N-acetylmuramoyl-L-alanyl-D-glutamate. ATP + UDP-N-acetylmuramoyl-L-alanine + D-Glutamate <=> ADP + Orthophosphate + UDP-N-acetylmuramoyl-L-alanyl-D-glutamate (R02783, EC 6.3.2.9). Catalysed by UDP-N-acetylmuramoylalanine--D-glutamate ligase: murD (VC76_02270).
UDP-N-acetylmuramoyl-L-alanyl-gamma-D-glutamyl-L-lysine <=> UDPMurNAc(oyl-L-Ala-D-gamma-Glu-L-Lys-D-Ala-D-Ala). ATP + UDP-N-acetylmuramoyl-L-alanyl-gamma-D-glutamyl-L-lysine + D-Alanyl-D-alanine <=> ADP + Orthophosphate + UDPMurNAc(oyl-L-Ala-D-gamma-Glu-L-Lys-D-Ala-D-Ala) (R04573, EC 6.3.2.10). Catalysed by UDP-N-acetylmuramoyl-tripeptide--D-alanyl-D-alanine ligase: VC76_03860.
UDPMurNAc(oyl-L-Ala-D-gamma-Glu-L-Lys-D-Ala-D-Ala) <=> MurAc(oyl-L-Ala-D-gamma-Glu-L-Lys-D-Ala-D-Ala)-diphospho-undecaprenol. UDPMurNAc(oyl-L-Ala-D-gamma-Glu-L-Lys-D-Ala-D-Ala) + di-trans,poly-cis-Undecaprenyl phosphate <=> UMP + MurAc(oyl-L-Ala-D-gamma-Glu-L-Lys-D-Ala-D-Ala)-diphospho-undecaprenol (R05629, EC 2.7.8.13). Catalysed by phospho-N-acetylmuramoyl-pentapeptide-transferase: mraY.
MurAc(oyl-L-Ala-D-gamma-Glu-L-Lys-D-Ala-D-Ala)-diphospho-undecaprenol <=> Undecaprenyl-diphospho-N-acetylmuramoyl-(N-acetylglucosamine)-L-alanyl-gamma-D-glutamyl-L-lysyl-D-alanyl-D-alanine. MurAc(oyl-L-Ala-D-gamma-Glu-L-Lys-D-Ala-D-Ala)-diphospho-undecaprenol + UDP-N-acetyl-alpha-D-glucosamine <=> Undecaprenyl-diphospho-N-acetylmuramoyl-(N-acetylglucosamine)-L-alanyl-gamma-D-glutamyl-L-lysyl-D-alanyl-D-alanine + UDP (R05662, EC 2.4.1.227). Catalysed by UDP-N-acetylglucosamine--N-acetylmuramyl-(pentapeptide) pyrophosphoryl-undecaprenol N-acetylglucosamine transferase: murG.
XTP <=> Xanthosine 5'-phosphate. XTP + H2O <=> Xanthosine 5'-phosphate + Diphosphate (R02720, EC 3.6.1.66). Catalysed by XTP/dITP diphosphohydrolase: VC76_06890.
Pantetheine <=> Pantetheine 4'-phosphate. ATP + Pantetheine <=> ADP + Pantetheine 4'-phosphate (R02971, EC 2.7.1.33). Catalysed by type III pantothenate kinase: coaX.
3-Mercaptolactate <=> Mercaptopyruvate. 3-Mercaptolactate + NAD+ <=> Mercaptopyruvate + NADH + H+ (R03104, EC 1.1.1.27). Catalysed by L-lactate dehydrogenase: ldh.
UDP-N-acetylmuramoyl-L-alanine <=> UDP-N-acetylmuramate. ATP + UDP-N-acetylmuramate + L-Alanine <=> ADP + Orthophosphate + UDP-N-acetylmuramoyl-L-alanine (R03193, EC 6.3.2.8). Catalysed by UDP-N-acetylmuramate--alanine ligase: murC (VC76_05135).
3'-AMP <=> Adenosine. 3'-AMP + H2O <=> Adenosine + Orthophosphate (R01562, EC 3.1.3.6). Catalysed by 5'/3'-nucleotidase: surE.
3'-UMP <=> Uridine. 3'-UMP + H2O <=> Uridine + Orthophosphate (R01877, EC 3.1.3.6). Catalysed by 5'/3'-nucleotidase: surE.
Carbamate <=> Carbamoyl phosphate. ATP + Carbamate <=> ADP + Carbamoyl phosphate (R01395, EC 6.3.5.5). Catalysed by carbamoyl-phosphate synthase large subunit: carB; carbamoyl-phosphate synthase small subunit: carA.
D-Allose 6-phosphate <=> D-Allulose 6-phosphate (R09030, EC 5.3.1.6). Catalysed by ribose 5-phosphate isomerase B: rpiB.
Hydrogen selenide <=> Selenophosphoric acid. ATP + Hydrogen selenide + H2O <=> AMP + Selenophosphoric acid + Orthophosphate (R03595, EC 2.7.9.3). Catalysed by selenide, water dikinase: selD (VC76_07435).
Selenophosphoric acid <=> L-Selenocysteinyl-tRNA(Sec). L-Seryl-tRNA(Sec) + Selenophosphoric acid <=> L-Selenocysteinyl-tRNA(Sec) + Orthophosphate (R08219, EC 2.9.1.1). Catalysed by L-seryl-tRNA(Ser) seleniumtransferase: selA (VC76_06920).
Linoleate <=> Phosphatidylcholine. Phosphatidylcholine + H2O <=> 1-Acyl-sn-glycero-3-phosphocholine + Linoleate (R07064, EC 3.1.1.4). Catalysed by phospholipase A1/A2: VC76_06770.
Glutaminyl-tRNA <=> L-Glutamyl-tRNA(Gln). Glutaminyl-tRNA + L-Glutamate + Orthophosphate + ADP <=> L-Glutamyl-tRNA(Gln) + L-Glutamine + ATP + H2O (R03905, EC 6.3.5.7). Catalysed by aspartyl-tRNA(Asn)/glutamyl-tRNA(Gln) amidotransferase subunit A: gatA (VC76_05175); aspartyl-tRNA(Asn)/glutamyl-tRNA(Gln) amidotransferase subunit B: gatB (VC76_05885); aspartyl-tRNA(Asn)/glutamyl-tRNA(Gln) amidotransferase subunit C: gatC (VC76_02085).
3'-CMP <=> Cytidine. 3'-CMP + H2O <=> Cytidine + Orthophosphate (R02370, EC 3.1.3.6). Catalysed by 5'/3'-nucleotidase: surE.
L-Selenocystathionine <=> Selenohomocysteine. L-Selenocystathionine + H2O <=> Selenohomocysteine + Ammonia + Pyruvate (R04941, EC 4.4.1.13). Catalysed by cysteine-S-conjugate beta-lyase: metC.
Selenohomocysteine <=> L-Selenomethionine. Selenohomocysteine + 5-Methyltetrahydropteroyltri-L-glutamate <=> L-Selenomethionine + Tetrahydropteroyltri-L-glutamate (R09365, EC 2.1.1.14). Catalysed by 5-methyltetrahydropteroyltriglutamate--homocysteine methyltransferase: metE.
L-Selenomethionine <=> Selenomethionyl-tRNA(Met). ATP + L-Selenomethionine + tRNA(Met) <=> AMP + Diphosphate + Selenomethionyl-tRNA(Met) (R04773, EC 6.1.1.10). Catalysed by methionyl-tRNA synthetase: metG (VC76_04060).
Guanosine 3'-phosphate <=> Guanosine. Guanosine 3'-phosphate + H2O <=> Guanosine + Orthophosphate (R02148, EC 3.1.3.6). Catalysed by 5'/3'-nucleotidase: surE.
1-(1-Alkenyl)-sn-glycero-3-phosphoethanolamine <=> O-1-Alk-1-enyl-2-acyl-sn-glycero-3-phosphoethanolamine. O-1-Alk-1-enyl-2-acyl-sn-glycero-3-phosphoethanolamine + H2O <=> 1-(1-Alkenyl)-sn-glycero-3-phosphoethanolamine + Carboxylate (R07379, EC 3.1.1.4). Catalysed by phospholipase A1/A2: VC76_06770.
L-Allothreonine <=> L-2-Amino-3-oxobutanoic acid. L-Allothreonine + NADP+ <=> L-2-Amino-3-oxobutanoic acid + NADPH + H+ (R10851, EC 1.1.1.381). Catalysed by 3-hydroxy acid dehydrogenase / malonic semialdehyde reductase: ydfG.
(S)-2-Aminobutanoate <=> 2-Oxobutanoate. (S)-2-Aminobutanoate + 2-Oxoglutarate <=> 2-Oxobutanoate + L-Glutamate (R10991, EC 2.6.1.42). Catalysed by branched-chain amino acid aminotransferase: ilvE.
H. pylori KDO2-lipid IVA <=> Stearoyl-KDO2-lipid IVA. Octadecanoyl-[acyl-carrier protein] + H. pylori KDO2-lipid IVA <=> Stearoyl-KDO2-lipid IVA + Acyl-carrier protein (R12193, EC 2.3.1.-). Catalysed by Kdo2-lipid IVA lauroyltransferase/acyltransferase: htrB.
Acyl-[acyl-carrier protein] <=> Acyl phosphate. Acyl-[acyl-carrier protein] + Orthophosphate <=> Acyl phosphate + Acyl-carrier protein (R12240, EC 2.3.1.274). Catalysed by phosphate acyltransferase: plsX (VC76_01745).
beta-L-Fucopyranose <=> L-Fucono-1,5-lactone. beta-L-Fucopyranose + NADP+ <=> L-Fucono-1,5-lactone + NADPH + H+ (R13105, EC 1.1.1.435). Catalysed by L-fucose dehydrogenase: ped (VC76_02555).
2-Dehydro-3-deoxy-L-fuconate <=> (S)-Lactaldehyde. 2-Dehydro-3-deoxy-L-fuconate <=> Pyruvate + (S)-Lactaldehyde (R13181, EC 4.1.2.64). Catalysed by 2-dehydro-3-deoxy-L-fuconate aldolase: dapA_1 (VC76_02535).
Acyl-[acyl-carrier protein] + Malonyl-[acyl-carrier protein] <=> 3-Oxoacyl-[acyl-carrier protein] + CO2 + Acyl-carrier protein (R02768, EC 2.3.1.179). Catalysed by 3-oxoacyl-[acyl-carrier-protein] synthase II: fabF.

## Other genes on the map
VC76_07365: hypothetical protein [K00404; EC 7.1.1.9]
VC76_07360: Cytochrome [K00405]
ccoP (VC76_07350): Cbb3-type cytochrome c oxidase subunit CcoP [K00406]
VC76_07355: Cbb3-type cytochrome oxidase component FixQ [K00407]
petA (VC76_05830): Ubiquinol-cytochrome c reductase iron-sulfur subunit [K00411; EC 7.1.1.8]
petB (VC76_05825): Cytochrome b [K00412]
VC76_05820: Cytochrome c [K00413]
atpB (VC76_05920): ATP synthase subunit a [K02108]
VC76_08225: F0F1 ATP synthase subunit [K02109]
atpF (VC76_08230): ATP synthase subunit b, sodium ion specific [K02109]
atpE (VC76_04715): ATP synthase subunit c [K02110]
atpA (VC76_08215): ATP synthase subunit alpha [K02111; EC 7.1.2.2, 7.2.2.1]
atpD (VC76_08205): ATP synthase subunit beta [K02112; EC 7.1.2.2, 7.2.2.1]
atpH (VC76_08220): ATP synthase subunit delta [K02113]
atpC (VC76_08200): ATP synthase epsilon chain [K02114]
atpG (VC76_08210): ATP synthase gamma chain [K02115]
rfaC (VC76_05560): Lipopolysaccharide heptosyltransferase 1 [K02841; EC 2.4.99.23]
rfaF (VC76_05650): ADP-heptose--LPS heptosyltransferase 2 [K02843; EC 2.4.99.24]
penA (VC76_02740): Penicillin-binding protein 2 [K03587; EC 3.4.16.4]
pbpF_2 (VC76_02670): Penicillin-binding protein 1F [K05366; EC 2.4.99.28, 3.4.16.4]
pbpF_1 (VC76_01135): Penicillin-binding protein 1F [K05367; EC 2.4.99.28]
spoVD (VC76_03275): Stage V sporulation protein [K05515; EC 3.4.16.4]
cyf (VC76_05680): Cytochrome c-553 precursor [K08738]
VC76_06065: Cytochrome c-553 precursor [K08738]
VC76_00105: Ureidoglycolate lyase [K29029; EC 5.3.2.2]

Name of this pathway: Metabolic pathways - Campylobacter coli FB1
KEGG pathway ccof01100

## Modules complete in this genome
Valine/isoleucine biosynthesis, pyruvate => valine / 2-oxobutanoate => isoleucine (M00019)
Serine biosynthesis, glycerate-3P => serine (M00020)
Cysteine biosynthesis, serine => cysteine (M00021)
Shikimate pathway, phosphoenolpyruvate + erythrose-4P => chorismate (M00022)
Tryptophan biosynthesis, chorismate => tryptophan (M00023)
Histidine biosynthesis, PRPP => histidine (M00026)
Adenine ribonucleotide biosynthesis, IMP => ADP,ATP (M00049)
Guanine ribonucleotide biosynthesis, IMP => GDP,GTP (M00050)
Pyrimidine ribonucleotide biosynthesis, UMP => UDP/UTP,CDP/CTP (M00052)
Cytochrome c oxidase, cbb3-type (M00156)
Deoxyribonucleotide biosynthesis, ADP/GDP/CDP/UDP => dATP/dGTP/dCTP/dUTP (M00053)
CMP-KDO biosynthesis, ribulose-5P => CMP-KDO (M00063)
ADP-LDmanHep biosynthesis, sedoheptulose-7P => ADP-LDmanHep (M00064)
NADH:quinone oxidoreductase, prokaryotes (M00144)
Citrate cycle, first carbon oxidation, oxaloacetate => 2-oxoglutarate (M00010)
Glycolysis, core module involving three-carbon compounds (M00002)
Gluconeogenesis, oxaloacetate => fructose-6P (M00003)
PRPP biosynthesis, ribose-5P => PRPP (M00005)
Pentose phosphate pathway, non-oxidative phase, fructose-6P => ribose-5P (M00007)
Proline biosynthesis, glutamate => proline (M00015)
Lysine biosynthesis, succinyl-DAP pathway, aspartate => lysine (M00016)
Threonine biosynthesis, aspartate => homoserine => threonine (M00018)
Coenzyme A biosynthesis, pantothenate => CoA (M00120)
Heme biosynthesis, plants and bacteria, glutamate => heme (M00121)
Biotin biosynthesis, pimeloyl-ACP/CoA => biotin (M00123)
Cytochrome bc1 complex respiratory unit (M00151)
Dissimilatory nitrate reduction, nitrate => ammonia (M00530)
Isoleucine biosynthesis, threonine => 2-oxobutanoate => isoleucine (M00570)
Pimeloyl-ACP biosynthesis, BioC-BioH pathway, malonyl-ACP => pimeloyl-ACP (M00572)
F-type ATPase, prokaryotes and chloroplasts (M00157)
Phosphate acetyltransferase-acetate kinase pathway, acetyl-CoA => acetate (M00579)
Leucine biosynthesis, 2-oxoisovalerate => 2-oxoisocaproate (M00432)
Fatty acid biosynthesis, initiation (M00082)
Fatty acid biosynthesis, elongation (M00083)
Pyruvate oxidation, pyruvate => acetyl-CoA (M00307)
Phosphatidylethanolamine (PE) biosynthesis, PA => PS => PE (M00093)
Arginine biosynthesis, ornithine => arginine (M00844)
Molybdenum cofactor biosynthesis, GTP => molybdenum cofactor (M00880)
Menaquinone biosynthesis, modified futalosine pathway (M00931)
Proline degradation, proline => glutamate (M00970)
UDP-GlcNAc biosynthesis, prokaryotes, Fru-6P => UDP-GlcNAc (M00909)
UDP-MurNAc biosynthesis, Fru-6P => UDP-MurNAc (M00995)
PreQ1 biosynthesis, GTP => 7-Aminomethyl-7-deazaguanine (M00988)
GDP-L-Col biosynthesis, GDP-Man => GDP-L-Col (M01017)
CMP-Pse5Ac7Ac biosynthesis, UDP-GlcNAc => CMP-Pse5Ac7Ac (M01007)
UDP-BacNAc4NAc biosynthesis, UDP-GlcNAc => UDP-BacNAc4NAc (M01010)
CMP-Leg5Ac7Ac biosynthesis, UDP-BacNAc4NAc => CMP-Leg5Ac7Ac (M01011)

## Related pathways
Glycolysis / Gluconeogenesis; Citrate cycle (TCA cycle); Pentose phosphate pathway; Pentose and glucuronate interconversions; Fructose and mannose metabolism; Galactose metabolism; Fatty acid biosynthesis; Secondary bile acid biosynthesis; Ubiquinone and other terpenoid-quinone biosynthesis; Oxidative phosphorylation; Arginine biosynthesis; Purine metabolism; Pyrimidine metabolism; Alanine, aspartate and glutamate metabolism; Glycine, serine and threonine metabolism; Monobactam biosynthesis; Cysteine and methionine metabolism; Valine, leucine and isoleucine degradation; Valine, leucine and isoleucine biosynthesis; Lysine biosynthesis; Arginine and proline metabolism; Carbapenem biosynthesis; Histidine metabolism; Tyrosine metabolism; Phenylalanine metabolism; Tryptophan metabolism; Phenylalanine, tyrosine and tryptophan biosynthesis; Novobiocin biosynthesis; beta-Alanine metabolism; Taurine and hypotaurine metabolism; Selenocompound metabolism; Cyanoamino acid metabolism; D-Amino acid metabolism; Glutathione metabolism; Starch and sucrose metabolism; Amino sugar and nucleotide sugar metabolism; Streptomycin biosynthesis; Lipopolysaccharide biosynthesis; O-Antigen nucleotide sugar biosynthesis; Exopolysaccharide biosynthesis; Peptidoglycan biosynthesis; Teichoic acid biosynthesis; Glycerolipid metabolism; Inositol phosphate metabolism; Glycerophospholipid metabolism; Ether lipid metabolism; alpha-Linolenic acid metabolism; Pyruvate metabolism; Aminobenzoate degradation; Glyoxylate and dicarboxylate metabolism; Propanoate metabolism; Butanoate metabolism; C5-Branched dibasic acid metabolism; One carbon pool by folate; Methane metabolism; Carbon fixation by Calvin cycle; Other carbon fixation pathways; Thiamine metabolism; Riboflavin metabolism; Vitamin B6 metabolism; Nicotinate and nicotinamide metabolism; Pantothenate and CoA biosynthesis; Biotin metabolism; Folate biosynthesis; Porphyrin metabolism; Terpenoid backbone biosynthesis; Nitrogen metabolism; Sulfur metabolism; Biosynthesis of various plant secondary metabolites
